A KEGG organism pathway
Organism: Burkholderia sp. FERM BP-3421 (Prokaryotes > Bacteria > Betaproteobacteria > Burkholderia)
Genes are placed on KEGG's reference pathway by orthology. The organism may not use every step.
Only part of this genome's gene assignments is listed here.

Reactions:
  Phosphatidylcholine => Choline phosphate + 1,2-Diacyl-sn-glycerol. Phosphatidylcholine + H2O <=> 1,2-Diacyl-sn-glycerol + Choline phosphate (R01312, EC 3.1.4.3). Catalysed by phospholipase C: Bsp3421_001802, Bsp3421_002098.
  sn-Glycerol 3-phosphate <=> Glycerone phosphate. sn-Glycerol 3-phosphate + FAD <=> Glycerone phosphate + FADH2 (R00848, EC 1.1.5.3). Catalysed by glycerol-3-phosphate dehydrogenase: glpD (Bsp3421_005395).
  sn-Glycerol 3-phosphate => 1-Acyl-sn-glycerol 3-phosphate. Acyl phosphate + sn-Glycerol 3-phosphate <=> 1-Acyl-sn-glycerol 3-phosphate + Orthophosphate (R12241, EC 2.3.1.275). Catalysed by acyl phosphate:glycerol-3-phosphate acyltransferase: plsY (Bsp3421_005257).
  Phosphatidylethanolamine => Ethanolamine phosphate + 1,2-Diacyl-sn-glycerol. Phosphatidylethanolamine + H2O <=> 1,2-Diacyl-sn-glycerol + Ethanolamine phosphate (R02052, EC 3.1.4.3). Catalysed by phospholipase C: Bsp3421_001802, Bsp3421_002098.
  Ethanolamine <=> Acetaldehyde. Ethanolamine <=> Acetaldehyde + Ammonia (R00749, EC 4.3.1.7). Catalysed by ethanolamine ammonia-lyase small subunit: eutC (Bsp3421_006071).
  CDP-diacylglycerol => Phosphatidylglycerophosphate. CDP-diacylglycerol + sn-Glycerol 3-phosphate <=> CMP + Phosphatidylglycerophosphate (R01801, EC 2.7.8.5). Catalysed by CDP-diacylglycerol---glycerol-3-phosphate 3-phosphatidyltransferase: pgsA (Bsp3421_003561).
  Phosphatidylglycerophosphate => Phosphatidylglycerol. Phosphatidylglycerophosphate + H2O <=> Phosphatidylglycerol + Orthophosphate (R02029, EC 3.1.3.27). Catalysed by phosphatidylglycerophosphatase A: Bsp3421_006531.
  Phosphatidylglycerol => 1,2-Diacyl-sn-glycerol + 1,2-Diacyl-sn-glycerol. Phosphatidylglycerol + H2O <=> 1,2-Diacyl-sn-glycerol + sn-Glycerol 3-phosphate (R02027, EC 3.1.4.3). Catalysed by phospholipase C: Bsp3421_001802, Bsp3421_002098.
  Phosphatidylglycerol => Cardiolipin. 2 Phosphatidylglycerol <=> Cardiolipin + Glycerol (R07390, EC 2.7.8.-). Catalysed by cardiolipin synthase A/B: cls (Bsp3421_003859), clsB (Bsp3421_005434).

Name of this pathway: Glycerophospholipid metabolism - Burkholderia sp. FERM BP-3421
KEGG pathway burf00564
Class: Metabolism > Lipid metabolism
